Lactobacillus amylolyticus DSM 11664 (Tjmoutinho/Lactobacillus): genome-scale metabolic model of Lactobacillus amylolyticus DSM 11664
File 585524.9.xml in the GitHub repository Tjmoutinho/Lactobacillus.

The model has 860 reactions, 969 metabolites and 367 genes. Metabolites by compartment: cytosol 881, extracellular 88.
The model file names no subsystems; reactions are grouped by the subsystem or pathway that their identifiers have in BiGG, VMH, KEGG or MetaCyc, so a group may be only a fragment of its pathway.

Subsystems (reactions, genes):
- Reactions with no subsystem: 261, 170
- Transport: 90, 53
- Exchange and demand reactions: 89, 0
- Purine metabolism: 35, 26
- Pyrimidine metabolism: 33, 30
- Porphyrin and chlorophyll metabolism: 24, 1
- Fatty acid biosynthesis: 18, 4
- Glycolysis / Gluconeogenesis: 17, 19
- Pentose phosphate pathway: 13, 11
- Amino sugar and nucleotide sugar metabolism: 12, 9
- Pantothenate and CoA biosynthesis: 10, 5
- Glycerophospholipid metabolism: 9, 8
- Terpenoid backbone biosynthesis: 9, 8
- Galactose metabolism: 8, 9
- Riboflavin metabolism: 8, 5
- One carbon pool by folate: 8, 5
- Peptidoglycan biosynthesis: 7, 4
- Starch and sucrose metabolism: 7, 7
- Alanine, aspartate and glutamate metabolism: 7, 5
- Lysine biosynthesis: 7, 4
- Arginine and proline metabolism: 7, 5
- Glycine, serine and threonine metabolism: 7, 5
- Naphthalene degradation: 7, 3
- Nicotinate and nicotinamide metabolism: 7, 6
- Propanoate metabolism: 6, 8
- Pyruvate metabolism: 6, 8
- Fatty acid elongation: 6, 1
- Anthocyanin biosynthesis: 6, 1
- Pentose and glucuronate interconversions: 6, 6
- Thiamine metabolism: 6, 5
- Ubiquinone and other terpenoid-quinone biosynthesis: 6, 0
- Cysteine and methionine metabolism: 5, 6
- Fructose and mannose metabolism: 5, 5
- Primary bile acid biosynthesis: 4, 1
- Atrazine degradation: 4, 3
- Retinol metabolism: 4, 3
- Valine, leucine and isoleucine degradation: 4, 2
- Geraniol degradation: 3, 1
- Histidine metabolism: 3, 3
- Chloroalkane and chloroalkene degradation: 3, 3
- Drug metabolism - cytochrome P450: 3, 2
- Glutathione metabolism: 3, 3
- D-Glutamine and D-glutamate metabolism: 3, 3
- Limonene and pinene degradation: 2, 1
- Methane metabolism: 2, 4
- Vitamin B6 metabolism: 2, 1
- Taurine and hypotaurine metabolism: 2, 3
- Fatty Acid Degradation: 2, 3
- Steroid biosynthesis: 2, 1
- Carbon fixation in photosynthetic organisms: 2, 2
- Ether lipid metabolism: 2, 1
- Polycyclic aromatic hydrocarbon degradation: 2, 1
- Tryptophan metabolism: 2, 1
- D-Alanine metabolism: 2, 2
- Carotenoid biosynthesis: 2, 2
- Glycerolipid metabolism: 2, 3
- Benzoate degradation: 2, 2
- Tyrosine metabolism: 2, 3
- Folate biosynthesis: 2, 1
- (aminomethyl)phosphonate degradation: 1, 1
- beta-Alanine metabolism: 1, 1
- Phosphonate and phosphinate metabolism: 1, 1
- pyruvate fermentation to opines: 1, 1
- Phenylalanine metabolism: 1, 1
- L-proline biosynthesis II (from arginine): 1, 1
- poly(ribitol phosphate) wall teichoic acid biosynthesis I (B. subtilis): 1, 1
- Sphingolipid metabolism: 1, 1
- fructan biosynthesis: 1, 1
- citrate lyase activation: 1, 1
- Clavulanic acid biosynthesis: 1, 1
- Synthesis and degradation of ketone bodies: 1, 1
- succinoglycan biosynthesis: 1, 1
- Lysine degradation: 1, 0
- Flavone and flavonol biosynthesis: 1, 1
- Butanoate metabolism: 1, 1
- Streptomycin biosynthesis: 1, 2
- rubber biosynthesis: 1, 1
- Nitrogen metabolism: 1, 2
- sophoraflavanone G biosynthesis: 1, 1
- heterolactic fermentation: 1, 1
- ATP biosynthesis: 1, 5
- Citrate cycle (TCA cycle): 1, 1
- Lipopolysaccharide biosynthesis: 1, 1
- superpathway of methylglyoxal degradation: 1, 3
- dibenzothiophene desulfurization: 1, 1
- Cyanoamino acid metabolism: 1, 1
- Metabolism of xenobiotics by cytochrome P450: 1, 2
- Ascorbate and aldarate metabolism: 1, 1
- Glycosphingolipid biosynthesis - ganglio series: 1, 1
- vicianin bioactivation: 1, 1
- L-lysine biosynthesis V: 1, 1
- Drug metabolism - other enzymes: 1, 1
- C5-Branched dibasic acid metabolism: 1, 1
- sedoheptulose bisphosphate bypass: 1, 3
- Glyoxylate and dicarboxylate metabolism: 1, 2
- pentose phosphate pathway (oxidative branch) I: 1, 1
- superpathway of pentose and pentitol degradation: 1, 1
- enterobacterial common antigen biosynthesis: 1, 0
- L-leucine degradation I: 1, 0
- L-isoleucine degradation I: 1, 0
- superpathway of chorismate metabolism: 1, 0

Biomass reaction GramPositiveBiomass auto biomass: 41.2914 ATP + 0.00793966 NAD + 0.00793966 NADP + 0.00793966 CoA + 0.00793966 FAD + 0.00793966 Pyridoxal phosphate + 0.00793966 S-Adenosyl-L-methionine + 0.261005 L-Glutamate + 0.00793966 Heme + 0.00793966 Mn2+ + 0.409331 Glycine + 0.00793966 Zn2+ + 0.267561 L-Alanine + 0.0424026 GTP + 0.323695 L-Lysine + 0.148326 L-Aspartate + 0.00793966 GSH + 0.00793966 Sulfate + 0.193398 L-Arginine + 0.0261242 CTP + 0.261005 L-Glutamine + 0.216753 L-Serine + 0.00793966 TPP + 0.00793966 Cu2+ + 0.113498 L-Methionine + 0.0282247 UTP + 0.00793966 Ca2+ + 0.0544956 L-Tryptophan + 0.176189 L-Phenylalanine + 41.257 H+ + 0.11104 L-Tyrosine + 0.056954 L-Cysteine + 0.00793966 Tetrahydrofolate + 0.00793966 Cl- + 0.34746 L-Leucine + 0.016599 dATP + 0.00793966 Putrescine + 0.0819482 L-Histidine + 0.161028 L-Proline + 0.148326 L-Asparagine + 0.00793966 Co2+ + 0.307716 L-Valine + 0.186842 L-Threonine + 0.00793966 Calomide + 0.00793966 10-Formyltetrahydrofolate + 0.00793966 K+ + 0.00793966 Riboflavin + 0.0102776 dGTP + 0.00793966 Mg + 0.00793966 Spermidine + 0.270429 L-Isoleucine + 0.00793966 5-Methyltetrahydrofolate + 0.0102776 dCTP + 0.016599 TTP + 0.00793966 Siroheme + 0.00180606 Bactoprenyl diphosphate + 0.00793966 Fe2+ + 0.00793966 fe3 + 0.00180606 tcam + 0.00793966 ACP + 0.00793966 2-Demethylmenaquinone 8 + 0.00793966 Menaquinone 8 + 0.00858713 phosphatidylethanolamine dioctadecanoyl + 0.00858713 Phosphatidylglycerol dioctadecanoyl + 0.00793966 Ubiquinone-8 + 0.00180606 Peptidoglycan polymer (n subunits) + 0.00180606 glycerol teichoic acid (n=45), linked, unsubstituted + 0.00180606 glycerol teichoic acid (n=45), linked, D-ala substituted + 0.00180606 glycerol teichoic acid (n=45), linked, glucose substituted + 0.00858713 Diisoheptadecanoylphosphatidylethanolamine + 0.00858713 Dianteisoheptadecanoylphosphatidylethanolamine + 0.00858713 Diisoheptadecanoylphosphatidylglycerol + 0.00858713 Dianteisoheptadecanoylphosphatidylglycerol + 0.00180606 Stearoyllipoteichoic acid (n=24), linked, unsubstituted + 0.00180606 Isoheptadecanoyllipoteichoic acid (n=24), linked, unsubstituted + 0.00180606 Anteisoheptadecanoyllipoteichoic acid (n=24), linked, unsubstituted + 0.00180606 Stearoyllipoteichoic acid (n=24), linked, glucose substituted + 0.00180606 Isoheptadecanoyllipoteichoic acid (n=24), linked, glucose substituted + 0.00180606 Anteisoheptadecanoyllipoteichoic acid (n=24), linked, glucose substituted + 0.00180606 Stearoyllipoteichoic acid (n=24), linked, N-acetyl-D-glucosamine + 0.00180606 Isoheptadecanoyllipoteichoic acid (n=24), linked, N-acetyl-D-glucosamine + 0.00180606 Anteisoheptadecanoyllipoteichoic acid (n=24), linked, N-acetyl-D-glucosamine + 0.00180606 Stearoyllipoteichoic acid (n=24), linked, D-alanine substituted + 0.00180606 Isoheptadecanoyllipoteichoic acid (n=24), linked, D-alanine substituted + 0.00180606 Anteisoheptadecanoyllipoteichoic acid (n=24), linked, D-alanine substituted + 0.00858713 Stearoylcardiolipin (B. subtilis) + 0.00858713 Isoheptadecanoylcardiolipin (B. subtilis) + 0.00858713 Anteisoheptadecanoylcardiolipin (B. subtilis) + Protein biosynthesis + DNA replication + RNA transcription => 45.354 H2O + 41.257 ADP + 41.2491 Phosphate + 0.1849 PPi + 0.00793966 Dimethylbenzimidazole + 0.00793966 Cobinamide + Biomass + 0.00793966 apo-ACP + 0.00722423 Peptidoglycan polymer (n-1 subunits)